Caprolactam degradation - Pseudomonas sp. 31-12
KEGG pathway pssz00930
Organism: Pseudomonas sp. 31-12 (Prokaryotes > Bacteria > other Gammaproteobacteria > Pseudomonas)
Genes are placed on KEGG's reference pathway by orthology. The organism may not use every step.
Only part of this genome's gene assignments is listed here.
Class: Metabolism > Xenobiotics biodegradation and metabolism

Reactions
- 5-Carboxy-2-pentenoyl-CoA => (3S)-3-Hydroxyadipyl-CoA. 5-Carboxy-2-pentenoyl-CoA + H2O <=> (3S)-3-Hydroxyadipyl-CoA (R06942, EC 4.2.1.17). Catalysed by 3-hydroxyacyl-CoA dehydrogenase / enoyl-CoA hydratase / 3-hydroxybutyryl-CoA epimerase / enoyl-CoA isomerase: fadB (DJ564_10805).
- (3S)-3-Hydroxyadipyl-CoA => 3-Oxoadipyl-CoA. (3S)-3-Hydroxyadipyl-CoA + NAD+ <=> 3-Oxoadipyl-CoA + NADH + H+ (R06941, EC 1.1.1.35). Catalysed by 3-hydroxyacyl-CoA dehydrogenase / enoyl-CoA hydratase / 3-hydroxybutyryl-CoA epimerase / enoyl-CoA isomerase: fadB.
